EMBL GEMs Virgibacillus massiliensis Vm 5: PHAs Metabolism
Organism: Virgibacillus massiliensis Vm 5
8 reactions and 1 gene.
The model file names no subsystems; reactions are grouped by the subsystem or pathway that their identifiers have in BiGG, VMH, KEGG or MetaCyc, so a group may be only a fragment of its pathway.

1. 3 Hydroxyacyl ACPCoA Transacylase (3HAACOAT100)
   (R)-3-Hydroxydecanoyl-[acyl-carrier protein] + CoA <-> Acyl carrier protein + (R)-Hydroxydecanoyl-CoA  (cytosol)

2. 3 Hydroxyacyl ACPCoA Transacylase (3HAACOAT120)
   (R)-3-Hydroxydodecanoyl-[acyl-carrier protein] + CoA <-> Acyl carrier protein + (R)-3-Hydroxydodecanoyl-CoA  (cytosol)

3. 3 Hydroxyacyl ACPCoA Transacylase (3HAACOAT60)
   (R)-3-Hydroxyhexanoyl-[acyl-carrier protein] + CoA <-> Acyl carrier protein + (R)-Hydroxyhexanoyl-CoA  (cytosol)

4. 3 Hydroxyacyl ACPCoA Transacylase (3HAACOAT80)
   (R)-3-Hydroxyoctanoyl-[acyl-carrier protein] + CoA <-> Acyl carrier protein + (R)-Hydroxyoctanoyl-CoA  (cytosol)

5. 3R  3 Hydroxyacyl CoANADP oxidoreductase (RHACOAR80), EC 1.1.1.36
   3-Oxooctanoyl-CoA + H+ + NADPH <-> NADP+ + (R)-Hydroxyoctanoyl-CoA  (cytosol)
   Genes: WP_021289655.1

6. 3R  3 Hydroxyacyl CoANADP oxidoreductase (RHACOAR60), EC 1.1.1.36
   3-Oxohexanoyl-CoA + H+ + NADPH <-> NADP+ + (R)-Hydroxyhexanoyl-CoA  (cytosol)
   Genes: WP_021289655.1

7. R  Hydroxyacyl CoANADP oxidoreductase (RHACOAR120)
   3-Oxododecanoyl-CoA + H+ + NADPH <-> NADP+ + (R)-3-Hydroxydodecanoyl-CoA  (cytosol)
   Genes: WP_021289655.1

8. 3R  3 Hydroxyacyl CoANADP oxidoreductase (RHACOAR100), EC 1.1.1.36
   3-Oxodecanoyl-CoA + H+ + NADPH <-> NADP+ + (R)-Hydroxydecanoyl-CoA  (cytosol)
   Genes: WP_021289655.1